thiazole biosynthesis I (facultative anaerobic bacteria) in Oribacterium sinus F0268
Subsystem of Generated by homology with MetaCyc database (JunGeng/Microbiota-D3), a genome-scale metabolic model of Oribacterium sinus F0268. It holds 3 reactions and 5 genes.

1. 1-deoxy-D-xylulose-5-phosphate synthase;1-deoxy-D-xylulose 5-phosphate synthase;1-deoxyxylulose-5-phosphate synthase (DXS-RXN), EC 2.2.1.7
   D-glyceraldehyde 3-phosphate + H+ + pyruvate => CO2 + 1-deoxy-D-xylulose 5-phosphate  (system)
   Genes: WP_007157007.1 or WP_007157897.1

2. cysteine desulfurase;L-cysteine:[protein cysteine] sulfurtransferase (RXN0-308)
   L-cysteine + -Cys- => L-alanine + C15812  (system)
   Genes: WP_007156029.1 or WP_007156531.1 or WP_007157501.1

3. cysteine :[Thil sulfur-protein cysteine] sulfurtransferase (RXN-14382)
   C15812 + Sulfur-Carrier-Proteins-ThiI => -Cys- + C15812  (system)
   Genes: WP_007156029.1
   Evidence: PMID 12714048